One subsystem of Path2Models BMID000000141214, a genome-scale metabolic model of Amoebophilus asiaticus (strain 5a2): 18 reactions and 21 genes.
The model assigns no subsystems; reactions are grouped by the KEGG pathway of their KEGG reaction, so a group may be only a fragment of its pathway. Arrows are two-way because the pipeline did not curate directions.

1. ATP:UDP phosphotransferase, EC 2.7.4.6
   H(+) + UDP + ATP ⇌ UTP (3-) + ADP  (intracellular)
   Genes: Aasi_0474
   KEGG R00156

2. UTP:RNA uridylyltransferase, EC 2.7.7.48, 2.7.7.52, 2.7.7.6
   diphosphate(3-) + A 3'-phosphopolynucleotide ⇌ UTP (3-) + A 3'-phosphopolynucleotide  (intracellular)
   Genes: Aasi_0170 or Aasi_1395 or Aasi_1396
   KEGG R00443

3. polyribonucleotide:phosphate uridylyltransferase, EC 2.7.7.8
   UDP + A 3'-phosphopolynucleotide ⇌ A 3'-phosphopolynucleotide + phosphate  (intracellular)
   Genes: Aasi_0013
   KEGG R00438

4. CTP:RNA cytidylyltransferase (DNA-directed), EC 2.7.7.48, 2.7.7.6
   A 3'-phosphopolynucleotide + CTP(3-) ⇌ diphosphate(3-) + A 3'-phosphopolynucleotide  (intracellular)
   Genes: Aasi_0170 or Aasi_1395 or Aasi_1396
   KEGG R00442

5. polyribonucleotide:phosphate cytidylyltransferase, EC 2.7.7.8
   CDP + A 3'-phosphopolynucleotide ⇌ A 3'-phosphopolynucleotide + phosphate  (intracellular)
   Genes: Aasi_0013
   KEGG R00440

6. Deoxycytidine triphosphate:DNA deoxynucleotidyltransferase (DNA-directed), EC 2.7.7.7
   diphosphate(3-) + DNA ⇌ dCTP(3-) + DNA  (intracellular)
   Genes: Aasi_0152 or Aasi_0323 or Aasi_0331 or Aasi_0634 or Aasi_0650 or Aasi_1447
   KEGG R00377

7. ATP:dCDP phosphotransferase, EC 2.7.4.6
   H(+) + ATP + dCDP ⇌ dCTP(3-) + ADP  (intracellular)
   Genes: Aasi_0474
   KEGG R02326

8. deoxythymidine triphosphate:DNA deoxynucleotidyltransferase (DNA-directed), EC 2.7.7.7
   diphosphate(3-) + DNA ⇌ dTTP(3-) + DNA  (intracellular)
   Genes: Aasi_0152 or Aasi_0323 or Aasi_0331 or Aasi_0634 or Aasi_0650 or Aasi_1447
   KEGG R00378

9. ATP:dTDP phosphotransferase, EC 2.7.4.6
   H(+) + dTDP + ATP ⇌ dTTP(3-) + ADP  (intracellular)
   Genes: Aasi_0474
   KEGG R02093

10. dUTP nucleotidohydrolase, EC 3.6.1.19, 3.6.1.23
   H2O + dUTP(3-) ⇌ H(+) + diphosphate(3-) + dUMP  (intracellular)
   Genes: Aasi_0076 or Aasi_0606 or Aasi_1354 or MetaCyc_GKEN_81_MONOMER
   KEGG R02100

11. dCMP aminohydrolase, EC 3.5.4.12, 3.5.4.14
   H(+) + H2O + dCMP(2-) ⇌ NH4(+) + dUMP  (intracellular)
   Genes: Aasi_1340
   KEGG R01663

12. 5,10-Methylenetetrahydrofolate:dUMP C-methyltransferase, EC 2.1.1.45
   (6R)-5,10-methylenetetrahydrofolate + dUMP ⇌ dTMP + dihydrofolate(2-)  (intracellular)
   Genes: Aasi_1410
   KEGG R02101

13. Uridine triphosphate pyrophosphohydrolase, EC 3.1.3.31, 3.1.4.1, 3.6.1.19, 3.6.1.23, 3.6.1.8, 3.6.1.9
   H(+) + diphosphate(3-) + UMP(2-) ⇌ UTP (3-) + H2O  (intracellular)
   Genes: Aasi_0606 or Aasi_1354
   KEGG R00662

14. ATP:CDP phosphotransferase, EC 2.7.4.3, 2.7.4.6
   H(+) + CDP + ATP ⇌ CTP(3-) + ADP  (intracellular)
   Genes: Aasi_0474
   KEGG R00570

15. 2'-Deoxyuridine 5'-diphosphate:oxidized-thioredoxin 2'-oxidoreductase, EC 1.17.4.1
   thioredoxin + UDP ⇌ thioredoxin disulfide + H2O + dUDP  (intracellular)
   Genes: Aasi_0535 or Aasi_0536
   KEGG R02018

16. ATP:dUDP phosphotransferase, EC 2.7.4.6
   H(+) + ATP + dUDP ⇌ dUTP(3-) + ADP  (intracellular)
   Genes: Aasi_0474
   KEGG R02331

17. NADPH:oxidized-thioredoxin oxidoreductase, EC 1.6.4.5, 1.8.1.9
   H(+) + thioredoxin disulfide + NADPH ⇌ thioredoxin + NADP(+)  (intracellular)
   Genes: Aasi_0015 or MetaCyc_GKEN_17_MONOMER
   KEGG R02016

18. 2'-Deoxycytidine diphosphate:oxidized-thioredoxin 2'-oxidoreductase, EC 1.17.4.1
   thioredoxin + CDP ⇌ thioredoxin disulfide + H2O + dCDP  (intracellular)
   Genes: Aasi_0535 or Aasi_0536
   KEGG R02024

Genes: Aasi_0535, Aasi_0536, Aasi_0013, Aasi_0170, Aasi_1395, Aasi_1396, Aasi_0474, Aasi_0015, MetaCyc_GKEN_17_MONOMER, Aasi_0152, Aasi_0323, Aasi_0331, Aasi_0634, Aasi_0650, Aasi_1447, Aasi_1340, Aasi_0076, Aasi_0606, Aasi_1354, MetaCyc_GKEN_81_MONOMER, Aasi_1410

Subsystem: Pyrimidine metabolism